Tyrosine metabolism - Methanobrevibacter sp. AbM4
KEGG pathway meb00350
Organism: Methanobrevibacter sp. AbM4 (Prokaryotes > Archaea > Methanobacteriota > Methanobrevibacter)
The steps and any description are KEGG's general ones. This genome's genes are matched to them by orthology.
Class: Metabolism > Amino acid metabolism

Reactions
- L-Tyrosine <=> 3-(4-Hydroxyphenyl)pyruvate. L-Tyrosine + 2-Oxoglutarate <=> 3-(4-Hydroxyphenyl)pyruvate + L-Glutamate (R00734, EC 2.6.1.1, 2.6.1.9). Catalysed by aspartate aminotransferase: Abm4_1295, Abm4_1452; histidinol-phosphate aminotransferase: hisC (Abm4_0228).
- L-Tyrosine => Tyramine. L-Tyrosine <=> Tyramine + CO2 (R00736, EC 4.1.1.25). Catalysed by tyrosine decarboxylase / aspartate 1-decarboxylase: mfnA (Abm4_1501).
